One subsystem of tarmodelcandida only guolv (hongzhonglu/AlphaGEM), a genome-scale metabolic model of an organism or community that the file does not name: 6 reactions and 3 genes.

- H+ [mitochondrion] <=> H+ [mitochondrial membrane]. H+ transport, mitochondrion-mitochondrial membrane, no gene assigned.
- glycerol 3-phosphate [mitochondrion] <=> glycerol 3-phosphate [mitochondrial membrane]. glycerol 3-phosphate transport, mitochondrion-mitochondrial membrane, no gene assigned.
- CMP [mitochondrion] <=> CMP [mitochondrial membrane]. CMP transport, mitochondrion-mitochondrial membrane, encoded by Q59TD1.
- CTP [mitochondrion] <=> CTP [mitochondrial membrane]. CTP transport, mitochondrion-mitochondrial membrane, encoded by Q59TD1.
- phosphate [mitochondrion] <=> phosphate [mitochondrial membrane]. phosphate transport, mitochondrion-mitochondrial membrane, encoded by Q59YD1 or Q5AP79.
- diphosphate [mitochondrion] <=> diphosphate [mitochondrial membrane]. diphosphate transport, mitochondrion-mitochondrial membrane, no gene assigned.

Genes: Q59TD1, Q59YD1, Q5AP79

Subsystem: Transport [m, mm]